# 2-Oxocarboxylic acid metabolism - Bombella sp. ESL0368
KEGG pathway bob01210
Organism: Bombella sp. ESL0368 (Prokaryotes > Bacteria > Alphaproteobacteria > Bombella)
The steps and any description are KEGG's general ones. This genome's genes are matched to them by orthology.
Class: Pathway map

2-Oxocarboxylic acids, also called 2-oxo acids and alpha-keto acids, are the most elementary set of metabolites that includes pyruvate (2-oxopropanoate), 2-oxobutanoate, oxaloacetate (2-oxosuccinate) and 2-oxoglutarate. This diagram illustrates the architecture of chain extension and modification reaction modules for 2-oxocarboxylic acids. The chain extension module RM001 is a tricarboxylic pathway where acetyl-CoA derived carbon is used to extend the chain length by one. The chain modification modules RM002 (including RM032) and RM033, together with a reductive amination step (RC00006 or RC00036), generate basic and branched-chain amino acids, respectively. The modification module RM030 is used in the biosynthesis of glucosinolates, a class of plant secondary metabolites, for conversion to oxime followed by addition of thio-glucose moiety. Furthermore, the chain extension from 2-oxoadipate to 2-oxosuberate is followed by coenzyme B biosynthesis in methonogenic archaea.

Ornithine biosynthesis, glutamate => ornithine (module M00028, complete in this genome):
Step 1: L-Glutamate => N-Acetyl-L-glutamate. Acetyl-CoA + L-Glutamate <=> CoA + N-Acetyl-L-glutamate (R00259, EC 2.3.1.1). Catalysed by glutamate N-acetyltransferase / amino-acid N-acetyltransferase: argJ (GN304_02505).
Step 2: N-Acetyl-L-glutamate => N-Acetyl-L-glutamate 5-phosphate. ATP + N-Acetyl-L-glutamate <=> ADP + N-Acetyl-L-glutamate 5-phosphate (R02649, EC 2.7.2.8). Catalysed by acetylglutamate kinase: argB (GN304_03290).
Step 3: N-Acetyl-L-glutamate 5-phosphate => N-Acetyl-L-glutamate 5-semialdehyde. N-Acetyl-L-glutamate 5-semialdehyde + Orthophosphate + NADP+ <=> N-Acetyl-L-glutamate 5-phosphate + NADPH + H+ (R03443, EC 1.2.1.38). Catalysed by N-acetyl-gamma-glutamyl-phosphate reductase: argC (GN304_07970).
Step 4: N-Acetyl-L-glutamate 5-semialdehyde => N-Acetylornithine. N-Acetylornithine + 2-Oxoglutarate <=> N-Acetyl-L-glutamate 5-semialdehyde + L-Glutamate (R02283, EC 2.6.1.11). Catalysed by acetylornithine/N-succinyldiaminopimelate aminotransferase: GN304_08175.
Step 5: N-Acetylornithine => L-Ornithine. N-Acetylornithine + L-Glutamate <=> L-Ornithine + N-Acetyl-L-glutamate (R02282, EC 2.3.1.35). Catalysed by glutamate N-acetyltransferase / amino-acid N-acetyltransferase: argJ.

Citrate cycle, first carbon oxidation, oxaloacetate => 2-oxoglutarate (module M00010, complete in this genome):
Step 1: Oxaloacetate + Acetyl-CoA => Citrate. Citrate + CoA <=> Acetyl-CoA + H2O + Oxaloacetate (R00351, EC 2.3.3.1). Catalysed by citrate synthase: GN304_02725.
Step 2: Citrate => Isocitrate. Citrate <=> cis-Aconitate + H2O (R01325, EC 4.2.1.3). Catalysed by aconitate hydratase: acnA (GN304_02730). Then: Isocitrate <=> cis-Aconitate + H2O (R01900, EC 4.2.1.3). Catalysed by aconitate hydratase: acnA. Alternatively: Citrate <=> Isocitrate (R01324, EC 4.2.1.3). Catalysed by aconitate hydratase: acnA.
Step 3: Isocitrate => 2-Oxoglutarate. Isocitrate + NAD+ <=> 2-Oxoglutarate + CO2 + NADH + H+ (R00709, EC 1.1.1.41). Catalysed by isocitrate dehydrogenase (NAD+): GN304_02720.

Leucine biosynthesis, 2-oxoisovalerate => 2-oxoisocaproate (module M00432, complete in this genome):
Step 1: 3-Methyl-2-oxobutanoic acid + Acetyl-CoA => alpha-Isopropylmalate. alpha-Isopropylmalate + CoA <=> Acetyl-CoA + 3-Methyl-2-oxobutanoic acid + H2O (R01213, EC 2.3.3.13). Catalysed by 2-isopropylmalate synthase: GN304_02855.
Step 2: alpha-Isopropylmalate => (2R,3S)-3-Isopropylmalate. alpha-Isopropylmalate <=> 2-Isopropylmaleate + H2O (R03968, EC 4.2.1.33). Catalysed by 3-isopropylmalate/(R)-2-methylmalate dehydratase large subunit: leuC (GN304_05905); 3-isopropylmalate/(R)-2-methylmalate dehydratase small subunit: leuD (GN304_05900). Then: (2R,3S)-3-Isopropylmalate <=> 2-Isopropylmaleate + H2O (R04001, EC 4.2.1.33). Catalysed by 3-isopropylmalate/(R)-2-methylmalate dehydratase large subunit: leuC; 3-isopropylmalate/(R)-2-methylmalate dehydratase small subunit: leuD.
Step 3: (2R,3S)-3-Isopropylmalate => 4-Methyl-2-oxopentanoate. (2R,3S)-3-Isopropylmalate + NAD+ <=> (2S)-2-Isopropyl-3-oxosuccinate + NADH + H+ (R04426, EC 1.1.1.85). Catalysed by 3-isopropylmalate dehydrogenase: leuB (GN304_05895). Then: 4-Methyl-2-oxopentanoate + CO2 <=> (2S)-2-Isopropyl-3-oxosuccinate (R01652). Non-enzymatic.

Valine/isoleucine biosynthesis, pyruvate => valine / 2-oxobutanoate => isoleucine (module M00019, partly present):
Step 1: Pyruvate => (S)-2-Acetolactate. (S)-2-Acetolactate + CO2 <=> 2 Pyruvate (R00226, EC 2.2.1.6). Catalysed by acetolactate synthase I/II/III large subunit: ilvB (GN304_00095), alsS (GN304_05620).
Step 2: (S)-2-Acetolactate <=> 3-Hydroxy-3-methyl-2-oxobutanoic acid (R05071, EC 1.1.1.86). Catalysed by ketol-acid reductoisomerase: ilvC (GN304_00100).
Step 3: 3-Hydroxy-3-methyl-2-oxobutanoic acid => (R)-2,3-Dihydroxy-3-methylbutanoate. (R)-2,3-Dihydroxy-3-methylbutanoate + NADP+ <=> 3-Hydroxy-3-methyl-2-oxobutanoic acid + NADPH + H+ (R04440, EC 1.1.1.86). Catalysed by ketol-acid reductoisomerase: ilvC.
- Alternative to steps 2-3: (S)-2-Acetolactate => (R)-2,3-Dihydroxy-3-methylbutanoate. (R)-2,3-Dihydroxy-3-methylbutanoate + NADP+ <=> (S)-2-Acetolactate + NADPH + H+ (R04439, EC 1.1.1.86). Catalysed by ketol-acid reductoisomerase: ilvC.
Step 4: (R)-2,3-Dihydroxy-3-methylbutanoate => 3-Methyl-2-oxobutanoic acid. (R)-2,3-Dihydroxy-3-methylbutanoate <=> 3-Methyl-2-oxobutanoic acid + H2O (R04441, EC 4.2.1.9). Catalysed by dihydroxy-acid dehydratase: ilvD (GN304_04610).
Step 5: 3-Methyl-2-oxobutanoic acid <=> L-Valine. L-Valine + 2-Oxoglutarate <=> 3-Methyl-2-oxobutanoic acid + L-Glutamate (R01214, EC 2.6.1.42). Catalysed by branched-chain amino acid aminotransferase: GN304_07605.
Step 6: New starting compound: 2-Oxobutanoate => (S)-2-Aceto-2-hydroxybutanoate. Pyruvate + 2-Oxobutanoate <=> (S)-2-Aceto-2-hydroxybutanoate + CO2 (R08648, EC 2.2.1.6). Catalysed by acetolactate synthase I/II/III large subunit: ilvB, alsS.
Step 7: (S)-2-Aceto-2-hydroxybutanoate <=> (R)-3-Hydroxy-3-methyl-2-oxopentanoate (R05069, EC 1.1.1.86). Catalysed by ketol-acid reductoisomerase: ilvC.
Step 8: (R)-3-Hydroxy-3-methyl-2-oxopentanoate => (R)-2,3-Dihydroxy-3-methylpentanoate. (R)-2,3-Dihydroxy-3-methylpentanoate + NADP+ <=> (R)-3-Hydroxy-3-methyl-2-oxopentanoate + NADPH + H+ (R05068, EC 1.1.1.86). Catalysed by ketol-acid reductoisomerase: ilvC.
Step 9: (R)-2,3-Dihydroxy-3-methylpentanoate => (S)-3-Methyl-2-oxopentanoic acid. (R)-2,3-Dihydroxy-3-methylpentanoate <=> (S)-3-Methyl-2-oxopentanoic acid + H2O (R05070, EC 4.2.1.9). Catalysed by dihydroxy-acid dehydratase: ilvD.
Step 10: (S)-3-Methyl-2-oxopentanoic acid <=> L-Isoleucine. L-Isoleucine + 2-Oxoglutarate <=> (S)-3-Methyl-2-oxopentanoic acid + L-Glutamate (R02199, EC 2.6.1.42). Catalysed by branched-chain amino acid aminotransferase: GN304_07605.

Isoleucine biosynthesis, pyruvate => 2-oxobutanoate (module M00535, partly present):
Step 1: Pyruvate => (R)-2-Methylmalate. Reaction R07399. No gene is listed for this step.
Step 2: (R)-2-Methylmalate => 2-Methylmaleate. (R)-2-Methylmalate <=> 2-Methylmaleate + H2O (R03896, EC 4.2.1.35). Catalysed by 3-isopropylmalate/(R)-2-methylmalate dehydratase large subunit: leuC; 3-isopropylmalate/(R)-2-methylmalate dehydratase small subunit: leuD.
Step 3: 2-Methylmaleate => D-erythro-3-Methylmalate. 2-Methylmaleate + H2O <=> D-erythro-3-Methylmalate (R03898, EC 4.2.1.35). Catalysed by 3-isopropylmalate/(R)-2-methylmalate dehydratase large subunit: leuC; 3-isopropylmalate/(R)-2-methylmalate dehydratase small subunit: leuD.
Step 4: D-erythro-3-Methylmalate => 2-Oxobutanoate. 2-Oxobutanoate + CO2 + NADH + H+ <=> D-erythro-3-Methylmalate + NAD+ (R00994, EC 1.1.1.85). Catalysed by 3-isopropylmalate dehydrogenase: leuB.

Further reactions:
- L-Aspartate => 4-Phospho-L-aspartate. ATP + L-Aspartate <=> ADP + 4-Phospho-L-aspartate (R00480, EC 2.7.2.4). Catalysed by aspartate kinase: GN304_05235.
- 4-Phospho-L-aspartate => L-Aspartate 4-semialdehyde. L-Aspartate 4-semialdehyde + Orthophosphate + NADP+ <=> 4-Phospho-L-aspartate + NADPH + H+ (R02291, EC 1.2.1.11). Catalysed by aspartate-semialdehyde dehydrogenase: GN304_01295.
- Links 2-Oxoglutarate + L-Phenylalanine and L-Glutamate + Phenylpyruvate. L-Phenylalanine + 2-Oxoglutarate <=> Phenylpyruvate + L-Glutamate (R00694, EC 2.6.1.1). Catalysed by aspartate aminotransferase: GN304_05885, GN304_05890.
- Links 2-Oxoglutarate + L-Tyrosine and L-Glutamate + 3-(4-Hydroxyphenyl)pyruvate. L-Tyrosine + 2-Oxoglutarate <=> 3-(4-Hydroxyphenyl)pyruvate + L-Glutamate (R00734, EC 2.6.1.1). Catalysed by aspartate aminotransferase: GN304_05885, GN304_05890.
- 2-Oxoglutarate => Succinyl-CoA. 2-Oxoglutarate + CoA + NAD+ <=> Succinyl-CoA + CO2 + NADH + H+ (R08549, EC 1.2.1.105). Catalysed by 2-oxoglutarate dehydrogenase E1 component: GN304_01285; dihydrolipoyl dehydrogenase: lpdA (GN304_04080); 2-oxoglutarate dehydrogenase E2 component (dihydrolipoamide succinyltransferase): sucB (GN304_00030).
- 2-Oxoadipate => Glutaryl-CoA. 2-Oxoadipate + CoA + NAD+ <=> Glutaryl-CoA + CO2 + NADH + H+ (R01933, EC 1.2.1.-). Catalysed by dihydrolipoyl dehydrogenase: lpdA; 2-oxoglutarate dehydrogenase E2 component (dihydrolipoamide succinyltransferase): sucB.
- Pyruvate => Acetyl-CoA. Pyruvate + CoA + NAD+ <=> Acetyl-CoA + CO2 + NADH + H+ (R00209, EC 1.2.1.104). Catalysed by pyruvate dehydrogenase E1 component subunit alpha: pdhA (GN304_04065); pyruvate dehydrogenase E1 component subunit beta: GN304_04070; dihydrolipoyl dehydrogenase: lpdA; pyruvate dehydrogenase E2 component (dihydrolipoyllysine-residue acetyltransferase): GN304_04075.
- (S)-2-Acetolactate => (R)-Acetoin. (S)-2-Acetolactate <=> (R)-Acetoin + CO2 (R02948, EC 4.1.1.5). Catalysed by acetolactate decarboxylase: budA (GN304_05625).
- 3-Methyl-2-oxobutanoic acid => 2-Methylpropanoyl-CoA. 3-Methyl-2-oxobutanoic acid + CoA + NAD+ <=> 2-Methylpropanoyl-CoA + CO2 + NADH + H+ (R01210, EC 1.2.1.25). Catalysed by dihydrolipoyl dehydrogenase: lpdA.
- 2-Oxobutanoate <=> (S)-2-Aminobutanoate. (S)-2-Aminobutanoate + 2-Oxoglutarate <=> 2-Oxobutanoate + L-Glutamate (R10991, EC 2.6.1.42). Catalysed by branched-chain amino acid aminotransferase: GN304_07605.
- (S)-3-Methyl-2-oxopentanoic acid => (S)-2-Methylbutanoyl-CoA. (S)-3-Methyl-2-oxopentanoic acid + CoA + NAD+ <=> (S)-2-Methylbutanoyl-CoA + CO2 + NADH + H+ (R03171, EC 1.2.1.25). Catalysed by dihydrolipoyl dehydrogenase: lpdA.
- Oxaloacetate <=> L-Aspartate. L-Aspartate + 2-Oxoglutarate <=> Oxaloacetate + L-Glutamate (R00355, EC 2.6.1.1). Catalysed by aspartate aminotransferase: GN304_05885, GN304_05890.
- alpha-Isopropylmalate => (2R,3S)-3-Isopropylmalate. (2R,3S)-3-Isopropylmalate <=> alpha-Isopropylmalate (R10170, EC 4.2.1.33). Catalysed by 3-isopropylmalate/(R)-2-methylmalate dehydratase large subunit: leuC; 3-isopropylmalate/(R)-2-methylmalate dehydratase small subunit: leuD.
- (2R,3S)-3-Isopropylmalate => 4-Methyl-2-oxopentanoate. (2R,3S)-3-Isopropylmalate + NAD+ <=> 4-Methyl-2-oxopentanoate + CO2 + NADH + H+ (R10052, EC 1.1.1.85). Catalysed by 3-isopropylmalate dehydrogenase: leuB.
- 4-Methyl-2-oxopentanoate <=> L-Leucine. L-Leucine + 2-Oxoglutarate <=> 4-Methyl-2-oxopentanoate + L-Glutamate (R01090, EC 2.6.1.42). Catalysed by branched-chain amino acid aminotransferase: GN304_07605.
- 4-Methyl-2-oxopentanoate => 3-Methylbutanoyl-CoA. 4-Methyl-2-oxopentanoate + CoA + NAD+ <=> 3-Methylbutanoyl-CoA + CO2 + NADH + H+ (R01651, EC 1.2.1.25). Catalysed by dihydrolipoyl dehydrogenase: lpdA.
- 2-(2'-Methylthio)ethylmalic acid <=> 3-(2'-Methylthio)ethylmalic acid (R08620, EC 4.2.1.170). Catalysed by 3-isopropylmalate/(R)-2-methylmalate dehydratase large subunit: leuC.
- Links 2-Oxo-5-methylthiopentanoic acid and Homomethionine. 2-Oxo-5-methylthiopentanoic acid + L-Amino acid <=> Homomethionine + 2-Oxo acid (R08622, EC 2.6.1.-). Catalysed by branched-chain amino acid aminotransferase: GN304_07605.
- 2-(3'-Methylthio)propylmalic acid <=> 3-(3'-Methylthio)propylmalic acid (R08624, EC 4.2.1.170). Catalysed by 3-isopropylmalate/(R)-2-methylmalate dehydratase large subunit: leuC.
- Links 2-Oxo-6-methylthiohexanoic acid and Dihomomethionine. 2-Oxo-6-methylthiohexanoic acid + L-Amino acid <=> Dihomomethionine + 2-Oxo acid (R08626, EC 2.6.1.-). Catalysed by branched-chain amino acid aminotransferase: GN304_07605.
- 2-(4'-Methylthio)butylmalic acid <=> 3-(4'-Methylthio)butylmalic acid (R08628, EC 4.2.1.170). Catalysed by 3-isopropylmalate/(R)-2-methylmalate dehydratase large subunit: leuC.
- 2-(5'-Methylthio)pentylmalic acid <=> 3-(5'-Methylthio)pentylmalic acid (R08634, EC 4.2.1.170). Catalysed by 3-isopropylmalate/(R)-2-methylmalate dehydratase large subunit: leuC.
- 2-(6'-Methylthio)hexylmalic acid <=> 3-(6'-Methylthio)hexylmalic acid (R08641, EC 4.2.1.170). Catalysed by 3-isopropylmalate/(R)-2-methylmalate dehydratase large subunit: leuC.
- 2-(7'-Methylthio)heptylmalic acid <=> 3-(7'-Methylthio)heptylmalic acid (R08645, EC 4.2.1.170). Catalysed by 3-isopropylmalate/(R)-2-methylmalate dehydratase large subunit: leuC.

Modules complete in this genome:
- Ornithine biosynthesis, glutamate => ornithine (M00028)
- Citrate cycle, first carbon oxidation, oxaloacetate => 2-oxoglutarate (M00010)
- Leucine biosynthesis, 2-oxoisovalerate => 2-oxoisocaproate (M00432)
- Pyruvate oxidation, pyruvate => acetyl-CoA (M00307)

Related pathways:
- Citrate cycle (TCA cycle); Arginine biosynthesis; Alanine, aspartate and glutamate metabolism; Glycine, serine and threonine metabolism; Cysteine and methionine metabolism; Valine, leucine and isoleucine biosynthesis; Lysine biosynthesis; Lysine degradation; Pyruvate metabolism; Propanoate metabolism; Methane metabolism
